Achromobacter xylosoxidans GCA_027529565.1 (cristalzucsd/Achromobacter_xylosoxidans): Reactions with no subsystem
Organism: Achromobacter xylosoxidans
19 reactions and 9 genes.

1. Superoxide dismutase, EC 1.15.1.1
   2 H+ + 2 Superoxide anion => O2 + Hydrogen peroxide  (periplasm)
   Genes: G_MCZ8393744__46__1 [MCZ8393744.1] or G_MCZ8393744__46__1 [MCZ8393744.1] or G_MCZ8390758__46__1 [MCZ8390758.1] or G_MCZ8392380__46__1 [MCZ8392380.1]

2. Aminopeptidase
   H2O + L alanylglycine <=> L-Alanine + Glycine  (cytoplasm)

3. E. coli biomass objective function (iML1515) - core - with 75.37 GAM estimate
   0.000714625 10-Formyltetrahydrofolate [cytoplasm] + 0.000714625 Pyridoxal 5'-phosphate [cytoplasm] + 0.000492846 Two disacharide linked murein units, tripeptide crosslinked tetrapeptide (A2pm->D-ala) (middle of chain) [periplasm] + 0.192098 L-Threonine [cytoplasm] + 0.000714625 Reduced glutathione [cytoplasm] + 0.000714625 Thiamine diphosphate [cytoplasm] + 0.000255337 Nickel [cytoplasm] + 0.000546247 Manganese [cytoplasm] + 2.24322e-05 Molybdopterin guanine dinucleotide [cytoplasm] + 0.000714625 Siroheme [cytoplasm] + 0.279582 L-Serine [cytoplasm] + 0.176177 CTP [cytoplasm] + 0.000894083 Acetyl-CoA [cytoplasm] + 0.237993 L-Arginine [cytoplasm] + 0.315858 L-Aspartate [cytoplasm] + 0.00109567 Two linked disacharide tripeptide murein units (uncrosslinked, middle of chain) [periplasm] + 0.000714625 5-Methyltetrahydrofolate [cytoplasm] + 0.00586762 NAD+ [cytoplasm] + 0.00685773 Magnesium [cytoplasm] + 0.438244 L-Methionine [cytoplasm] + 0.010287 Ammonium [cytoplasm] + 0.000714625 Chorismate [cytoplasm] + 0.000269566 Zinc [cytoplasm] + 0.000714625 Ubiquinol-8 [cytoplasm] + 0.550902 L-Tyrosine [cytoplasm] + 0.0116256 L-Cysteine [cytoplasm] + 0.000714625 S-Adenosyl-L-methionine [cytoplasm] + 0.280834 L-Tryptophan [cytoplasm] + 0.111063 L-Lysine [cytoplasm] + 75.4606 ATP [cytoplasm] + 0.000714625 5,6,7,8-Tetrahydrofolate [cytoplasm] + 0.0197853 DTTP [cytoplasm] + 0.126409 Phosphatidylethanolamine (dihexadecanoyl, n-C16:0) [periplasm] + 0.0303372 Phosphatidylglycerol (dihexadecanoyl, n-C16:0) [periplasm] + 0.302691 Glycogen [cytoplasm] + 0.0417704 DCTP [cytoplasm] + 0.00842653 Cardiolipin (tetrahexadecanoyl, n-C16:0) [periplasm] + 0.000282021 Cardiolipin (tetraoctadec-11-enoyl, n-C18:1) [periplasm] + 0.00423127 Phosphatidylethanolamine (dioctadec-11-enoyl, n-C18:1) [periplasm] + 1.97629e-05 Co2+ [cytoplasm] + 0.0834495 UTP [cytoplasm] + 0.154303 Potassium [cytoplasm] + 0.00530832 Fe2+ [cytoplasm] + 0.0197611 DATP [cytoplasm] + 0.00143246 NADP+ [cytoplasm] + 0.169985 L-Glutamate [cytoplasm] + 0.385286 L-Isoleucine [cytoplasm] + 0.000714625 Heme O [cytoplasm] + 0.00438347 Two linked disacharide tetrapeptide murein units (uncrosslinked, middle of chain) [periplasm] + 0.0839953 L-Glutamine [cytoplasm] + 0.00101551 Phosphatidylglycerol (dioctadec-11-enoyl, n-C18:1) [periplasm] + 0.00617235 Iron (Fe3+) [cytoplasm] + 2.24322e-05 Molybdopterin cytosine dinucleotide [cytoplasm] + 0.166992 L-Alanine [cytoplasm] + 0.537977 L-Phenylalanine [cytoplasm] + 0.000714625 5,10-Methylenetetrahydrofolate [cytoplasm] + 0.000560476 Copper [cytoplasm] + 0.000176253 Undecaprenyl diphosphate [cytoplasm] + 0.0152015 KDO(2)-lipid IV(A) [extracellular] + 70.457 H2O [cytoplasm] + 0.00411464 Calcium [cytoplasm] + 0.0813022 Glycine [cytoplasm] + 9.93425e-05 Malonyl CoA [cytoplasm] + 0.00443805 Two disacharide linked murein units, tetrapeptide corsslinked tetrapeptide (A2pm->D-ala) (middle of chain) [periplasm] + 0.00411464 Chloride [cytoplasm] + 0.00802618 Phosphatidylethanolamine (dihexadec-9enoyl, n-C16:1) [periplasm] + 0.00822014 L-Histidine [cytoplasm] + 2.05534e-05 [2Fe-2S] iron-sulfur cluster [cytoplasm] + 0.000714625 Riboflavin [cytoplasm] + 0.00192628 Phosphatidylglycerol (dihexadec-9-enoyl, n-C16:1) [periplasm] + 0.00342926 Sulfate [cytoplasm] + 0.106617 Putrescine [cytoplasm] + 0.17603 GTP [cytoplasm] + 6.4092e-06 Biotin [cytoplasm] + 0.000714625 Protoheme [cytoplasm] + 0.00107354 NADPH [cytoplasm] + 0.241178 L-Valine [cytoplasm] + 0.319096 L-Proline [cytoplasm] + 5.53361e-06 Molybdate [cytoplasm] + 0.000205534 [4Fe-4S] iron-sulfur cluster [cytoplasm] + 0.000144207 NADH [cytoplasm] + 0.00184585 CoA [cytoplasm] + 0.192098 L-Asparagine [cytoplasm] + 0.315858 L-Leucine [cytoplasm] + 0.00054824 Three disacharide linked murein units (tetrapeptide crosslinked tetrapeptide (A2pm->D-ala) & tetrapeptide corsslinked tetrapeptide (A2pm->D-ala)) (middle of chain) [periplasm] + 0.0417354 DGTP [cytoplasm] + 0.000714625 FAD [cytoplasm] + 0.000314051 Succinyl-CoA [cytoplasm] + 0.000535079 Cardiolipin (tetrahexadec-9-enoyl, n-C16:1) [periplasm] => 75.3772 H+ [cytoplasm] + 75.3772 ADP [cytoplasm] + 75.3741 Phosphate [cytoplasm] + 0.642056 Diphosphate [cytoplasm]

4. Aminopeptidase
   H2O + Ala Gln <=> L-Glutamine + L-Alanine  (cytoplasm)

5. Aminopeptidase
   H2O + Ala L glu L <=> L-Glutamate + L-Alanine  (cytoplasm)

6. Aminopeptidase
   H2O + Ala His <=> L-Alanine + L-Histidine  (cytoplasm)

7. Aminopeptidase
   H2O + Ala Leu <=> L-Alanine + L-Leucine  (cytoplasm)

8. Aminopeptidase
   H2O + Ala L Thr L <=> L-Threonine + L-Alanine  (cytoplasm)

9. Aminopeptidase
   H2O + Met L ala L <=> L-Methionine + L-Alanine  (cytoplasm)

10. E. coli biomass objective function (iML1515) - WT - with 75.37 GAM estimate
   0.000223 10-Formyltetrahydrofolate [cytoplasm] + 0.000223 Pyridoxal 5'-phosphate [cytoplasm] + 0.000605 Two disacharide linked murein units, tripeptide crosslinked tetrapeptide (A2pm->D-ala) (middle of chain) [periplasm] + 0.246506 L-Threonine [cytoplasm] + 0.000223 Adenosylcobalamin [cytoplasm] + 0.000223 Reduced glutathione [cytoplasm] + 0.000223 Thiamine diphosphate [cytoplasm] + 0.000307 Nickel [cytoplasm] + 0.000658 Manganese [cytoplasm] + 7e-06 Molybdopterin guanine dinucleotide [cytoplasm] + 0.000223 Siroheme [cytoplasm] + 0.209684 L-Serine [cytoplasm] + 0.129799 CTP [cytoplasm] + 0.000279 Acetyl-CoA [cytoplasm] + 0.28742 L-Arginine [cytoplasm] + 0.234232 L-Aspartate [cytoplasm] + 0.001345 Two linked disacharide tripeptide murein units (uncrosslinked, middle of chain) [periplasm] + 0.000223 5-Methyltetrahydrofolate [cytoplasm] + 0.001787 NAD+ [cytoplasm] + 0.008253 Magnesium [cytoplasm] + 0.149336 L-Methionine [cytoplasm] + 0.012379 Ammonium [cytoplasm] + 0.000223 Chorismate [cytoplasm] + 0.000324 Zinc [cytoplasm] + 0.000223 Ubiquinol-8 [cytoplasm] + 0.133993 L-Tyrosine [cytoplasm] + 0.088988 L-Cysteine [cytoplasm] + 0.000223 S-Adenosyl-L-methionine [cytoplasm] + 0.055234 L-Tryptophan [cytoplasm] + 0.333448 L-Lysine [cytoplasm] + 75.5522 ATP [cytoplasm] + 0.000223 5,6,7,8-Tetrahydrofolate [cytoplasm] + 0.024805 DTTP [cytoplasm] + 0.044164 Phosphatidylethanolamine (dihexadecanoyl, n-C16:0) [periplasm] + 0.010599 Phosphatidylglycerol (dihexadecanoyl, n-C16:0) [periplasm] + 0.154187 Glycogen [cytoplasm] + 0.025612 DCTP [cytoplasm] + 0.002944 Cardiolipin (tetrahexadecanoyl, n-C16:0) [periplasm] + 0.00118 Cardiolipin (tetraoctadec-11-enoyl, n-C18:1) [periplasm] + 0.008151 Core oligosaccharide lipid A [extracellular] + 0.017704 Phosphatidylethanolamine (dioctadec-11-enoyl, n-C18:1) [periplasm] + 2.4e-05 Co2+ [cytoplasm] + 0.140101 UTP [cytoplasm] + 0.18569 Potassium [cytoplasm] + 0.006388 Fe2+ [cytoplasm] + 0.024805 DATP [cytoplasm] + 0.000112 NADP+ [cytoplasm] + 0.255712 L-Glutamate [cytoplasm] + 0.006744 Spermidine [cytoplasm] + 0.282306 L-Isoleucine [cytoplasm] + 0.000223 Heme O [cytoplasm] + 0.005381 Two linked disacharide tetrapeptide murein units (uncrosslinked, middle of chain) [periplasm] + 0.255712 L-Glutamine [cytoplasm] + 0.004249 Phosphatidylglycerol (dioctadec-11-enoyl, n-C18:1) [periplasm] + 0.007428 Iron (Fe3+) [cytoplasm] + 7e-06 Molybdopterin cytosine dinucleotide [cytoplasm] + 0.499149 L-Alanine [cytoplasm] + 0.180021 L-Phenylalanine [cytoplasm] + 0.000223 5,10-Methylenetetrahydrofolate [cytoplasm] + 0.000223 2-Demethylmenaquinol 8 [cytoplasm] + 0.000674 Copper [cytoplasm] + 3e-06 Lipoate (protein bound) [cytoplasm] + 5.5e-05 Undecaprenyl diphosphate [cytoplasm] + 70.0288 H2O [cytoplasm] + 0.004952 Calcium [cytoplasm] + 0.595297 Glycine [cytoplasm] + 3.1e-05 Malonyl CoA [cytoplasm] + 0.005448 Two disacharide linked murein units, tetrapeptide corsslinked tetrapeptide (A2pm->D-ala) (middle of chain) [periplasm] + 0.000223 Menaquinol 8 [cytoplasm] + 0.004952 Chloride [cytoplasm] + 0.03435 Phosphatidylethanolamine (dihexadec-9enoyl, n-C16:1) [periplasm] + 0.092056 L-Histidine [cytoplasm] + 2.5e-05 [2Fe-2S] iron-sulfur cluster [cytoplasm] + 0.000223 Riboflavin [cytoplasm] + 0.008244 Phosphatidylglycerol (dihexadec-9-enoyl, n-C16:1) [periplasm] + 0.004126 Sulfate [cytoplasm] + 0.03327 Putrescine [cytoplasm] + 0.209121 GTP [cytoplasm] + 2e-06 Biotin [cytoplasm] + 0.000223 Protoheme [cytoplasm] + 0.000335 NADPH [cytoplasm] + 0.411184 L-Valine [cytoplasm] + 0.214798 L-Proline [cytoplasm] + 7e-06 Molybdate [cytoplasm] + 0.000248 [4Fe-4S] iron-sulfur cluster [cytoplasm] + 4.5e-05 NADH [cytoplasm] + 0.000168 CoA [cytoplasm] + 0.234232 L-Asparagine [cytoplasm] + 0.437778 L-Leucine [cytoplasm] + 0.000223 Enterochelin [cytoplasm] + 0.000673 Three disacharide linked murein units (tetrapeptide crosslinked tetrapeptide (A2pm->D-ala) & tetrapeptide corsslinked tetrapeptide (A2pm->D-ala)) (middle of chain) [periplasm] + 0.025612 DGTP [cytoplasm] + 0.000223 FAD [cytoplasm] + 9.8e-05 Succinyl-CoA [cytoplasm] + 0.00229 Cardiolipin (tetrahexadec-9-enoyl, n-C16:1) [periplasm] => 75.3772 H+ [cytoplasm] + 75.3772 ADP [cytoplasm] + 75.3732 Phosphate [cytoplasm] + 0.749831 Diphosphate [cytoplasm]

11. Aminopeptidase
   H2O + Gly Met <=> L-Methionine + Glycine  (cytoplasm)

12. Aminopeptidase
   H2O + Gly Gln <=> L-Glutamine + Glycine  (cytoplasm)

13. Glutaredoxin reductase, EC 1.8.4.2
   2 Reduced glutathione + Glutaredoxin (oxidized) => Glutaredoxin (reduced) + Oxidized glutathione  (cytoplasm)
   Genes: G_MCZ8391083__46__1 [MCZ8391083.1]

14. DsbD reductase
   Fused thiol:disulfide interchange protein (oxidized) + Reduced thioredoxin => Fused thiol:disulfide interchange protein (reduced) + Oxidized thioredoxin  (cytoplasm)
   Genes: G_MCZ8392243__46__1 [MCZ8392243.1] and G_MCZ8391083__46__1 [MCZ8391083.1]

15. NADH peroxidase, EC 1.11.1.1
   H+ + Hydrogen peroxide + NADH => NAD+ + 2 H2O  (cytoplasm)
   Genes: G_MCZ8394289__46__1 [MCZ8394289.1]

16. DsbG:glutathione thiotransferase
   Periplasmic disulfide isomerase/thiol-disulphide oxidase (oxidized) + 2 Reduced glutathione => Oxidized glutathione + Periplasmic disulfide isomerase/thiol-disulphide oxidase (reduced)  (periplasm)
   Genes: G_MCZ8390415__46__1 [MCZ8390415.1]

17. DsbC:glutathione thiotransferase
   Protein disulfide isomerase II (oxidized) + 2 Reduced glutathione => Protein disulfide isomerase II (reduced) + Oxidized glutathione  (periplasm)
   Genes: G_MCZ8389289__46__1 [MCZ8389289.1]

18. Pyruvate oximation
   Pyruvate + H+ + Hydroxylamine => H2O + Pyruvic oxime  (periplasm)
   Genes: none (spontaneous)

19. Pyruvic oxime dioxygenase
   O2 + Pyruvic oxime => Pyruvate + 2 H+ + Nitrite  (periplasm)
   Genes: G_MCZ8391709__46__1 [MCZ8391709.1]

Genes: G_MCZ8393744__46__1, G_MCZ8390758__46__1, G_MCZ8392380__46__1, G_MCZ8391083__46__1, G_MCZ8392243__46__1, G_MCZ8394289__46__1, G_MCZ8390415__46__1, G_MCZ8391709__46__1, G_MCZ8389289__46__1